iCN718 strain model 509170.6, a genome-scale metabolic model of Acinetobacter baumannii strain 509170.6: subsystems with one or two reactions

Pentose and glucuronate interconversions
1. UDPglucose 6-dehydrogenase, EC 1.1.1.22
   H2O + 2 NAD+ + UDPglucose <-> 3 H+ + 2 NADH + UDP-D-glucuronate  (cytosol)
   Genes: ABAYE3802

Galactose metabolism
1. UTP-glucose-1-phosphate uridylyltransferase (irreversible), EC 2.7.7.64, 2.7.7.9
   D-Glucose 1-phosphate + H+ + UTP C9H11N2O15P3 <-> Diphosphate + UDPglucose  (cytosol)
   Genes: ABAYE3803
2. UDPglucose 4-epimerase, EC 5.1.3.2
   UDPglucose <-> UDPgalactose  (cytosol)
   Genes: ABAYE1562

Ascorbate and aldarate metabolism
1. Aldehyde dehydrogenase  D Glucuronolactone  NADH, EC 1.2.1.3
   D Glucurone C6H8O6 + 2 H2O + NAD+ <-> D-Glucarate + 3 H+ + NADH  (cytosol)
   Genes: ABAYE1028 or ABAYE1460

Inositol metabolism
1. Methylmalonate-semialdehyde dehydrogenase (malonic semialdehyde), EC 1.2.1, 1.2.1.18, 1.2.1.27
   CoA + Malonate semialdehyde + NAD+ -> Acetyl-CoA + CO2 + NADH  (cytosol)
   Genes: ABAYE3768

D-Glutamine and D-glutamate metabolism
1. GMNA
   D glutamine -> D-Glutamate + Ammonium  (cytosol)
   Genes: ABAYE2188
2. Glutamate racemase, EC 5.1.1.3
   D-Glutamate <-> L-Glutamate  (cytosol)
   Genes: ABAYE0082 or ABAYE3395

D-Alanine metabolism
1. Alanine racemase, EC 5.1.1.1
   L-Alanine <-> D-Alanine  (cytosol)
   Genes: ABAYE1380 or ABAYE3773
2. D-alanine-D-alanine ligase (reversible), EC 6.3.2.4
   2 D-Alanine + ATP C10H12N5O13P3 -> ADP C10H12N5O10P2 + D-Alanyl-D-alanine + H+ + Phosphate  (cytosol)
   Genes: ABAYE0150

Coenzymes and prosthetic groups
1. Folate reductase, EC 1.5.1.3
   7,8-Dihydrofolate + NADP+ -> Folate + NADPH  (cytosol)
   Genes: ABAYE3315 or ABAYE3644

Biomass and maintenance functions
1. ATP maintenance requirement, EC 3.6.1.15, 3.6.1.3, 3.6.1.5
   ATP C10H12N5O13P3 + H2O -> ADP C10H12N5O10P2 + H+ + Phosphate  (cytosol)
2. BIOMASS__3
   46 ATP C10H12N5O13P3 + 0.03 Cav c + 0.02 Lipids c + 0.005 Lps c + 0.027 Peptido + 0.04 Phospholipid c + 0.6 protein + 0.19 RNA c -> 46 ADP C10H12N5O10P2 + Biomass: total + 46 Phosphate  (cytosol)

IMAL transport
1. Maltose transport in via proton symport
   H+ [extracellular space] + Maltose C12H22O11 [extracellular space] -> H+ [cytosol] + Maltose C12H22O11 [cytosol]

FRU transport
1. D-fructose transport via PEP:Pyr PTS
   D-Fructose [extracellular space] + Phosphoenolpyruvate [cytosol] -> D-Fructose 1-phosphate [cytosol] + Pyruvate [cytosol]

GLC transport
1. D-glucose transport via ABC system, EC 3.6.3.17
   ATP C10H12N5O13P3 [cytosol] + D-Glucose [extracellular space] + H2O [cytosol] -> ADP C10H12N5O10P2 [cytosol] + D-Glucose [cytosol] + H+ [cytosol] + Phosphate [cytosol]

GLUC transport
1. D gluconate transport via proton symport
   D Gluconate C6H11O7 [extracellular space] + H+ [extracellular space] -> D Gluconate C6H11O7 [cytosol] + H+ [cytosol]

MLT transport
1. Maltose transport via ABC system, EC 3.6.3.19
   ATP C10H12N5O13P3 [cytosol] + H2O [cytosol] + Maltose C12H22O11 [extracellular space] -> ADP C10H12N5O10P2 [cytosol] + H+ [cytosol] + Maltose C12H22O11 [cytosol] + Phosphate [cytosol]

MNT transport
1. Mannitol transport via PEP:Pyr PTS
   D-Mannitol [extracellular space] + Phosphoenolpyruvate [cytosol] -> D-Mannitol 1-phosphate [cytosol] + Pyruvate [cytosol]

NAGA transport
1. N-Acetyl-D-glucosamine transport via PEP:Pyr PTS
   N-Acetyl-D-glucosamine [extracellular space] + Phosphoenolpyruvate [cytosol] -> N-Acetyl-D-glucosamine 6-phosphate [cytosol] + Pyruvate [cytosol]

SUC transport
1. Sucrose transport in via ABC transport
   ATP C10H12N5O13P3 [cytosol] + H2O [cytosol] + Sucrose C12H22O11 [extracellular space] -> ADP C10H12N5O10P2 [cytosol] + H+ [cytosol] + Phosphate [cytosol] + Sucrose C12H22O11 [cytosol]

TRE transport
1. Trehalose transport in via proton symporter
   H+ [extracellular space] + Trehalose [extracellular space] -> H+ [cytosol] + Trehalose [cytosol]

2PG transport
1. D Glycerate 2 phosphate transport inout via proton symport
   D-Glycerate 2-phosphate [extracellular space] + H+ [extracellular space] -> D-Glycerate 2-phosphate [cytosol] + H+ [cytosol]

3PG transport
1. 3 Phospho D glycerate transport inout via proton symport
   3-Phospho-D-glycerate [extracellular space] + H+ [extracellular space] -> 3-Phospho-D-glycerate [cytosol] + H+ [cytosol]

AKG transport
1. 2 oxoglutarate reversible transport via symport
   2-Oxoglutarate [extracellular space] + H+ [extracellular space] -> 2-Oxoglutarate [cytosol] + H+ [cytosol]
   Genes: ABAYE0815

CIT transport
1. Citrate reversible transport via symport
   Citrate [extracellular space] + H+ [extracellular space] -> Citrate [cytosol] + H+ [cytosol]

FORMATE transport
1. Formate transport via diffusion
   Formate [extracellular space] -> Formate [cytosol]

ICIT transport
1. Isocitrate transport inout via proton symport
   H+ [extracellular space] + Isocitrate [extracellular space] -> H+ [cytosol] + Isocitrate [cytosol]

MAL transport
1. Malate transport via proton symport (2 H)
   2 H+ [extracellular space] + L-Malate [extracellular space] -> 2 H+ [cytosol] + L-Malate [cytosol]
   Genes: ABAYE1360 or ABAYE1202
2. SUCMALt
   L-Malate [cytosol] + Succinate [extracellular space] <-> L-Malate [extracellular space] + Succinate [cytosol]

SUCC transport
1. Succinate transport via proton symport
   H+ [extracellular space] + Succinate [extracellular space] -> H+ [cytosol] + Succinate [cytosol]
   Genes: ABAYE2858
2. Succinate transport via ABC system
   ATP C10H12N5O13P3 [cytosol] + H2O [cytosol] + Succinate [extracellular space] -> ADP C10H12N5O10P2 [cytosol] + H+ [cytosol] + Phosphate [cytosol] + Succinate [cytosol]

GLYCOLATE transport
1. Glycolate transport via diffusion
   Glycolate C2H3O3 [extracellular space] -> Glycolate C2H3O3 [cytosol]

NO3 transport
1. Nitrate transport, extracellular
   Nitrate [extracellular space] -> Nitrate [cytosol]
   Genes: ABAYE1150

PI transport
1. Phosphate transport in/out via three Na+ symporter
   3 Sodium [extracellular space] + Phosphate [extracellular space] -> 3 Sodium [cytosol] + Phosphate [cytosol]
   Genes: ABAYE3171

SLF transport
1. Sulfate transport via ABC system, EC 3.6.3.25
   ATP C10H12N5O13P3 [cytosol] + H2O [cytosol] + Sulfate [extracellular space] -> ADP C10H12N5O10P2 [cytosol] + H+ [cytosol] + Phosphate [cytosol] + Sulfate [cytosol]
   Genes: ABAYE0928 and ABAYE0926 and ABAYE0930 and ABAYE0927

ARG transport
1. L arganine reversible transport via proton symport
   L-Arginine [extracellular space] + H+ [extracellular space] -> L-Arginine [cytosol] + H+ [cytosol]
2. L-arginine transport via ABC system, EC 3.6.3.21
   L-Arginine [extracellular space] + ATP C10H12N5O13P3 [cytosol] + H2O [cytosol] -> ADP C10H12N5O10P2 [cytosol] + L-Arginine [cytosol] + H+ [cytosol] + Phosphate [cytosol]

ASP transport
1. L aspartate reversible transport via proton symport
   L-Aspartate [extracellular space] + H+ [extracellular space] -> L-Aspartate [cytosol] + H+ [cytosol]
   Genes: ABAYE3346

CYS transport
1. L-cysteine transport via ABC system, EC 3.6.3.21
   ATP C10H12N5O13P3 [cytosol] + L-Cysteine [extracellular space] + H2O [cytosol] -> ADP C10H12N5O10P2 [cytosol] + L-Cysteine [cytosol] + H+ [cytosol] + Phosphate [cytosol]
2. L cysteine reversible transport via proton symport
   L-Cysteine [extracellular space] + H+ [extracellular space] -> L-Cysteine [cytosol] + H+ [cytosol]

DALA transport
1. D-alanine transport via proton symport
   D-Alanine [extracellular space] + H+ [extracellular space] -> D-Alanine [cytosol] + H+ [cytosol]

DGLU transport
1. D glutamate transport in via proton symport
   D-Glutamate [extracellular space] + H+ [extracellular space] -> D-Glutamate [cytosol] + H+ [cytosol]

GLU transport
1. Na+/glutamate symport
   L-Glutamate [extracellular space] + Sodium [extracellular space] -> L-Glutamate [cytosol] + Sodium [cytosol]
   Genes: ABAYE1309
2. Intracellular transport
   L-Glutamate [cytosol] -> L-Glutamate [endoplasmic reticulum]

HIS transport
1. L-histidine transport via ABC system, EC 3.6.3.21
   ATP C10H12N5O13P3 [cytosol] + H2O [cytosol] + L-Histidine [extracellular space] -> ADP C10H12N5O10P2 [cytosol] + H+ [cytosol] + L-Histidine [cytosol] + Phosphate [cytosol]
   Genes: ABAYE1177 or ABAYE1180 or ABAYE1179 or ABAYE1178
2. L histidine reversible transport via proton symport
   H+ [extracellular space] + L-Histidine [extracellular space] -> H+ [cytosol] + L-Histidine [cytosol]

ILE transport
1. L-isoleucine transport via ABC system
   ATP C10H12N5O13P3 [cytosol] + H2O [cytosol] + L-Isoleucine [extracellular space] -> ADP C10H12N5O10P2 [cytosol] + H+ [cytosol] + L-Isoleucine [cytosol] + Phosphate [cytosol]
2. L isoleucine reversible transport via proton symport
   H+ [extracellular space] + L-Isoleucine [extracellular space] -> H+ [cytosol] + L-Isoleucine [cytosol]
   Genes: ABAYE1619

LEU transport
1. L-leucine transport via ABC system
   ATP C10H12N5O13P3 [cytosol] + H2O [cytosol] + L-Leucine [extracellular space] -> ADP C10H12N5O10P2 [cytosol] + H+ [cytosol] + L-Leucine [cytosol] + Phosphate [cytosol]
2. L leucine reversible transport via proton symport
   H+ [extracellular space] + L-Leucine [extracellular space] -> H+ [cytosol] + L-Leucine [cytosol]
   Genes: ABAYE1619

LYS transport
1. L lysine transport out via proton antiport reversible
   H+ [extracellular space] + L-Lysine [cytosol] <-> H+ [cytosol] + L-Lysine [extracellular space]
   Genes: ABAYE0237 or ABAYE2673

MET transport
1. L-methionine transport via ABC system
   ATP C10H12N5O13P3 [cytosol] + H2O [cytosol] + L-Methionine [extracellular space] -> ADP C10H12N5O10P2 [cytosol] + H+ [cytosol] + L-Methionine [cytosol] + Phosphate [cytosol]
   Genes: (ABAYE1365 or ABAYE2168 or ABAYE2167) and (ABAYE2170 or ABAYE1363)
2. L methionine reversible transport via proton symport
   H+ [extracellular space] + L-Methionine [extracellular space] -> H+ [cytosol] + L-Methionine [cytosol]

PHE transport
1. L phenylalanine reversible transport via proton symport
   H+ [extracellular space] + L-Phenylalanine [extracellular space] -> H+ [cytosol] + L-Phenylalanine [cytosol]
   Genes: ABAYE1600 and (ABAYE1031 or ABAYE0069 or ABAYE0720)
2. L-phenylalanine transport via diffusion (extracellular to cytosol)
   L-Phenylalanine [extracellular space] -> L-Phenylalanine [cytosol]

SER transport
1. L-serine transport via ABC system
   ATP C10H12N5O13P3 [cytosol] + H2O [cytosol] + L-Serine [extracellular space] -> ADP C10H12N5O10P2 [cytosol] + H+ [cytosol] + Phosphate [cytosol] + L-Serine [cytosol]
2. L serine reversible transport via proton symport
   H+ [extracellular space] + L-Serine [extracellular space] -> H+ [cytosol] + L-Serine [cytosol]

THR transport
1. L-threonine transport via ABC system
   ATP C10H12N5O13P3 [cytosol] + H2O [cytosol] + L-Threonine [extracellular space] -> ADP C10H12N5O10P2 [cytosol] + H+ [cytosol] + Phosphate [cytosol] + L-Threonine [cytosol]
2. L threonine reversible transport via proton symport
   H+ [extracellular space] + L-Threonine [extracellular space] -> H+ [cytosol] + L-Threonine [cytosol]

TRP transport
1. L tryptophan reversible transport via proton symport
   H+ [extracellular space] + L-Tryptophan [extracellular space] -> H+ [cytosol] + L-Tryptophan [cytosol]
   Genes: ABAYE1031 or ABAYE0069 or ABAYE0720

TYR transport
1. L tyrosine reversible transport via proton symport
   H+ [extracellular space] + L-Tyrosine [extracellular space] -> H+ [cytosol] + L-Tyrosine [cytosol]
   Genes: ABAYE1031 or ABAYE0069 or ABAYE0720
2. L-tyrosine transport
   L-Tyrosine [extracellular space] -> L-Tyrosine [cytosol]

VAL transport
1. L-valine transport via ABC system
   ATP C10H12N5O13P3 [cytosol] + H2O [cytosol] + L-Valine [extracellular space] -> ADP C10H12N5O10P2 [cytosol] + H+ [cytosol] + Phosphate [cytosol] + L-Valine [cytosol]
2. L valine reversible transport via proton symport
   H+ [extracellular space] + L-Valine [extracellular space] -> H+ [cytosol] + L-Valine [cytosol]
   Genes: ABAYE1619

DSER transport
1. D-serine transport via proton symport
   H+ [extracellular space] + D-Serine [extracellular space] -> H+ [cytosol] + D-Serine [cytosol]

PTRC transport
1. Putrescine transport via ABC system, EC 3.6.3.31
   ATP C10H12N5O13P3 [cytosol] + H2O [cytosol] + Putrescine [extracellular space] -> ADP C10H12N5O10P2 [cytosol] + H+ [cytosol] + Phosphate [cytosol] + Putrescine [cytosol]

SPRMD transport
1. Spermidine transport via ABC system, EC 3.6.3.31
   ATP C10H12N5O13P3 [cytosol] + H2O [cytosol] + Spermidine [extracellular space] -> ADP C10H12N5O10P2 [cytosol] + H+ [cytosol] + Phosphate [cytosol] + Spermidine [cytosol]

UREA transport
1. Urea transport via facilitate diffusion
   Urea CH4N2O [extracellular space] -> Urea CH4N2O [cytosol]

CHOLINE transport
1. Choline transport via proton symport
   Choline C5H14NO [extracellular space] + H+ [extracellular space] -> Choline C5H14NO [cytosol] + H+ [cytosol]
   Genes: ABAYE2864 or ABAYE2865 or ABAYE0190

ADN transport
1. Adenosine transport in via proton symport
   Adenosine [extracellular space] + H+ [extracellular space] -> Adenosine [cytosol] + H+ [cytosol]

CYTD transport
1. Cytidine transport in via proton symport
   Cytidine [extracellular space] + H+ [extracellular space] -> Cytidine [cytosol] + H+ [cytosol]

DA transport
1. Deoxyadenosine transport in via proton symport
   Deoxyadenosine [extracellular space] + H+ [extracellular space] -> Deoxyadenosine [cytosol] + H+ [cytosol]

DC transport
1. Deoxycytidine transport in via proton symport
   Deoxycytidine [extracellular space] + H+ [extracellular space] -> Deoxycytidine [cytosol] + H+ [cytosol]

DG transport
1. Deoxyguanosine transport in via proton symport
   Deoxyguanosine [extracellular space] + H+ [extracellular space] -> Deoxyguanosine [cytosol] + H+ [cytosol]

DT transport
1. Thymidine transport in via proton symport
   H+ [extracellular space] + Thymidine C10H14N2O5 [extracellular space] -> H+ [cytosol] + Thymidine C10H14N2O5 [cytosol]

DU transport
1. Deoxyuridine transport in via proton symport
   Deoxyuridine [extracellular space] + H+ [extracellular space] -> Deoxyuridine [cytosol] + H+ [cytosol]

GSN transport
1. Guanosine transport in via proton symport
   Guanosine [extracellular space] + H+ [extracellular space] -> Guanosine [cytosol] + H+ [cytosol]

URI transport
1. Uridine transport in via proton symport
   H+ [extracellular space] + Uridine [extracellular space] -> H+ [cytosol] + Uridine [cytosol]

CT transport
1. Cytosine transport in via proton symport
   Cytosine [extracellular space] + H+ [extracellular space] -> Cytosine [cytosol] + H+ [cytosol]
   Genes: ABAYE2145

XAN transport
1. Xanthine transport in via proton symport
   H+ [extracellular space] + Xanthine [extracellular space] -> H+ [cytosol] + Xanthine [cytosol]
   Genes: ABAYE0645

URA transport
1. Uracil transport in via proton symport
   H+ [extracellular space] + Uracil [extracellular space] -> H+ [cytosol] + Uracil [cytosol]
   Genes: ABAYE0027 or ABAYE2145

TR transport
1. Taurine transport via ABC system, EC 3.6.3.36
   ATP C10H12N5O13P3 [cytosol] + H2O [cytosol] + Taurine C2H7NO3S [extracellular space] -> ADP C10H12N5O10P2 [cytosol] + H+ [cytosol] + Phosphate [cytosol] + Taurine C2H7NO3S [cytosol]
   Genes: (ABAYE3841 or ABAYE3840) and ABAYE3843 and ssuB

ETHA transport
1. Ethanolamine transport inout via proton symport
   Ethanolamine [extracellular space] + H+ [extracellular space] -> Ethanolamine [cytosol] + H+ [cytosol]

BETAINE transport
1. Glycine betaine transport via ABC system
   ATP C10H12N5O13P3 [cytosol] + Glycine betaine [extracellular space] + H2O [cytosol] -> ADP C10H12N5O10P2 [cytosol] + Glycine betaine [cytosol] + H+ [cytosol] + Phosphate [cytosol]
   Genes: ABAYE3090

BZ transport
1. Benzoate transport (diffusion)
   Benzoate [extracellular space] -> Benzoate [cytosol]

Aminophosphonate metabolism
1. CERMT
   2-Aminoethylphosphonate + N-acylsphingosine <-> CMP C9H12N3O8P + Ceramide 1-phosphate(2-)  (cytosol)
   Genes: ABAYE3258

Cyanoamino acid metabolism
1. GGGTPP1
   N-Carbamoyl-beta-alanine + L-Glutamate + H+ -> Gamma-Glutamyl-beta-cyanoalanine  (cytosol)
   Genes: ABAYE2905
2. GGGTPP2
   3-Aminopropiononitrile + L-Glutamate + H+ -> Gamma-Glutamyl-beta-aminopropiononitrile  (cytosol)
   Genes: ABAYE2905

Glycolysis/Gluconeogensis/Butanoate metabolism
1. Acetolactate synthase (step 1)
   H+ + Pyruvate + Thiamine diphosphate -> 2-(alpha-Hydroxyethyl)thiamine diphosphate + CO2  (cytosol)

Fatty acid biosynthesis             (nonanoic acid; c9:0)
1. NONACP
   3 Malonyl-[acyl-carrier protein] + 6 NADPH + Propanoyl-ACP -> 3 Acyl carrier protein + 3 CO2 + 6 NADP+ + Nonanoyl-ACP  (cytosol)
   Genes: ABAYE1514 or (ABAYE2992 and ABAYE3250 and ABAYE2951 and ABAYE2562 and ABAYE1586)

Fatty acid biosynthesis             (decanoic acid; c10:0)
1. DECACP
   Acetyl-ACP + 4 Malonyl-[acyl-carrier protein] + 8 NADPH -> 4 Acyl carrier protein + 4 CO2 + Decanoyl acyl carrier protein + 8 NADP+  (cytosol)
   Genes: ABAYE1514 or (ABAYE2992 and ABAYE3250 and ABAYE2951 and ABAYE2562 and ABAYE1586)

Fatty acid biosynthesis         (undecanoic acid; c11:0)
1. UNDACP
   4 Malonyl-[acyl-carrier protein] + 8 NADPH + Propanoyl-ACP -> 4 Acyl carrier protein + 4 CO2 + 8 NADP+ + Undecanoyl-ACP  (cytosol)
   Genes: ABAYE1514 or (ABAYE2992 and ABAYE3250 and ABAYE2951 and ABAYE2562 and ABAYE1586)

Fatty acid biosynthesis         (dodecanoic acid; c12:0)
1. DODECACP
   Acetyl-ACP + 5 Malonyl-[acyl-carrier protein] + 10 NADPH -> 5 Acyl carrier protein + 5 CO2 + Dodecanoyl-ACP + 10 NADP+  (cytosol)
   Genes: ABAYE1514 or (ABAYE2992 and ABAYE3250 and ABAYE2951 and ABAYE2562 and ABAYE1586)

Fatty acid biosynthesis           (tridecanoic acid; c13:0)
1. TRIACP
   5 Malonyl-[acyl-carrier protein] + 10 NADPH + Propanoyl-ACP -> 5 Acyl carrier protein + 5 CO2 + 10 NADP+ + Tridecanoyl-ACP  (cytosol)
   Genes: ABAYE1514 or (ABAYE2992 and ABAYE3250 and ABAYE2951 and ABAYE2562 and ABAYE1586)

Fatty acid biosynthesis       (tetradecanoic acid; c14:0)
1. TETACP
   Acetyl-ACP + 6 Malonyl-[acyl-carrier protein] + 12 NADPH -> 6 Acyl carrier protein + 6 CO2 + 12 NADP+ + Tetradecanoyl-ACP  (cytosol)
   Genes: ABAYE1514 or (ABAYE2992 and ABAYE3250 and ABAYE2951 and ABAYE2562 and ABAYE1586)

Fatty acid biosynthesis     (pentadecanoic acid; c15:0)
1. PENACP
   6 Malonyl-[acyl-carrier protein] + 12 NADPH + Propanoyl-ACP -> 6 Acyl carrier protein + 6 CO2 + 12 NADP+ + Pentadecanoyl-ACP  (cytosol)
   Genes: ABAYE1514 or (ABAYE2992 and ABAYE3250 and ABAYE2951 and ABAYE2562 and ABAYE1586)

Fatty acid biosynthesis     (pentadecenoic acid; c15:1)
1. PENEACP
   6 Malonyl-[acyl-carrier protein] + 11 NADPH + Propanoyl-ACP -> 6 Acyl carrier protein + 6 CO2 + 11 NADP+ + Pentadecenoyl-ACP  (cytosol)
   Genes: ABAYE1514 or (ABAYE2992 and ABAYE3250 and ABAYE2951 and ABAYE2562 and ABAYE1586)

Fatty acid biosynthesis      (hexadecanoic acid; c16:0)
1. HEXACP
   Acetyl-ACP + 7 Malonyl-[acyl-carrier protein] + 14 NADPH -> 7 Acyl carrier protein + 7 CO2 + Hexanoyl acyl carrier protein + 14 NADP+  (cytosol)
   Genes: ABAYE1514 or (ABAYE2992 and ABAYE3250 and ABAYE2951 and ABAYE2562 and ABAYE1586)

Fatty acid biosynthesis      (hexadecenoic acid; c16:1)
1. HEXEACP
   Acetyl-ACP + 7 Malonyl-[acyl-carrier protein] + 13 NADPH -> 7 Acyl carrier protein + 7 CO2 + Hexadecenoyl-ACP + 13 NADP+  (cytosol)
   Genes: ABAYE1514 or (ABAYE2992 and ABAYE3250 and ABAYE2951 and ABAYE2562 and ABAYE1586)

Fatty acid biosynthesis     (heptadecanoic acid; c17:0)
1. HEPACP
   7 Malonyl-[acyl-carrier protein] + 14 NADPH + Propanoyl-ACP -> 7 Acyl carrier protein + 7 CO2 + Heptadecanoyl-ACP + 14 NADP+  (cytosol)
   Genes: ABAYE1514 or (ABAYE2992 and ABAYE3250 and ABAYE2951 and ABAYE2562 and ABAYE1586)

Fatty acid biosynthesis     (heptadecenoic acid; c17:1)
1. HEPEACP
   7 Malonyl-[acyl-carrier protein] + 13 NADPH + Propanoyl-ACP -> 7 Acyl carrier protein + 7 CO2 + Heptadecenoyl-ACP + 13 NADP+  (cytosol)
   Genes: ABAYE1514 or (ABAYE2992 and ABAYE3250 and ABAYE2951 and ABAYE2562 and ABAYE1586)

Fatty acid biosynthesis      (octadecanoic acid; c18:0)
1. OCTACP
   Acetyl-ACP + 8 Malonyl-[acyl-carrier protein] + 16 NADPH -> 8 Acyl carrier protein + 8 CO2 + 16 NADP+ + Octanoyl acyl carrier protein  (cytosol)
   Genes: ABAYE1514 or (ABAYE2992 and ABAYE3250 and ABAYE2951 and ABAYE2562 and ABAYE1586)

Fatty acid biosynthesis      (octadecenoic acid; c18:1)
1. OCTEACP
   Acetyl-ACP + 8 Malonyl-[acyl-carrier protein] + 15 NADPH -> 8 Acyl carrier protein + 8 CO2 + 15 NADP+ + Octadecenoyl-ACP  (cytosol)
   Genes: ABAYE1514 or (ABAYE2992 and ABAYE3250 and ABAYE2951 and ABAYE2562 and ABAYE1586)

Fatty acid biosynthesis     (nonadecanoic acid; c19:0)
1. NONAACP
   8 Malonyl-[acyl-carrier protein] + 16 NADPH + Propanoyl-ACP -> 8 Acyl carrier protein + 8 CO2 + 16 NADP+ + Nonadecanoyl-ACP  (cytosol)
   Genes: ABAYE1514 or (ABAYE2992 and ABAYE3250 and ABAYE2951 and ABAYE2562 and ABAYE1586)

Fatty acid biosynthesis     (nonadecenoic acid; c19:1)
1. NONEACP
   8 Malonyl-[acyl-carrier protein] + 15 NADPH + Propanoyl-ACP -> 8 Acyl carrier protein + 8 CO2 + 15 NADP+ + Nonadecenoyl-ACP  (cytosol)
   Genes: ABAYE1514 or (ABAYE2992 and ABAYE3250 and ABAYE2951 and ABAYE2562 and ABAYE1586)

Fatty acid biosynthesis          (eicosanoic acid; c20:0)
1. EICACP
   Acetyl-ACP + 9 Malonyl-[acyl-carrier protein] + 18 NADPH -> 9 Acyl carrier protein + 9 CO2 + Eicosanoyl-ACP + 18 NADP+  (cytosol)
   Genes: ABAYE1514 or (ABAYE2992 and ABAYE3250 and ABAYE2951 and ABAYE2562 and ABAYE1586)

Fatty acid metabolism           (decanoic acid; c10:0)
1. DECACID
   ATP C10H12N5O13P3 + 5 CoA + Decanoic acid + 4 FAD + 4 NAD+ -> 5 Acetyl-CoA + AMP C10H12N5O7P + 4 FADH2 + 4 NADH + Diphosphate  (cytosol)
   Genes: ABAYE3678 and ABAYE1145 and (ABAYE0436 or ABAYE1204) and (ABAYE1411 or ABAYE2460 or ABAYE3470) and (ABAYE0482 or ABAYE0915 or ABAYE2065 or ABAYE3186 or ABAYE3470 or ABAYE3763 or ABAYE3764) and ABAYE3097 and ABAYE3471

Fatty acid metabolism           (dodecanoic acid; c12:0)
1. DODECACID
   ATP C10H12N5O13P3 + 6 CoA + Dodecanoic acid + 5 FAD + 5 NAD+ -> 6 Acetyl-CoA + AMP C10H12N5O7P + 5 FADH2 + 5 NADH + Diphosphate  (cytosol)
   Genes: ABAYE3678 and ABAYE1145 and (ABAYE0436 or ABAYE1204) and (ABAYE1411 or ABAYE2460 or ABAYE3470) and (ABAYE0482 or ABAYE0915 or ABAYE2065 or ABAYE3186 or ABAYE3470 or ABAYE3763 or ABAYE3764) and ABAYE3097 and ABAYE3471

Fatty acid metabolism        (tetradecanoic acid; c14:0)
1. TETDECACID
   ATP C10H12N5O13P3 + 7 CoA + 6 FAD + 6 NAD+ + Tetradecanoic acid -> 7 Acetyl-CoA + AMP C10H12N5O7P + 6 FADH2 + 6 NADH + Diphosphate  (cytosol)
   Genes: ABAYE3678 and ABAYE1145 and (ABAYE0436 or ABAYE1204) and (ABAYE1411 or ABAYE2460 or ABAYE3470) and (ABAYE0482 or ABAYE0915 or ABAYE2065 or ABAYE3186 or ABAYE3470 or ABAYE3763 or ABAYE3764) and ABAYE3097 and ABAYE3471

Fatty acid metabolism      (pentadecanoic acid; c15:0)
1. PENDECACID
   ATP C10H12N5O13P3 + 7 CoA + 6 FAD + 6 NAD+ + Pentadecanoic acid -> 6 Acetyl-CoA + AMP C10H12N5O7P + 6 FADH2 + 6 NADH + Propanoyl-CoA + Diphosphate  (cytosol)
   Genes: ABAYE3678 and ABAYE1145 and (ABAYE0436 or ABAYE1204) and (ABAYE1411 or ABAYE2460 or ABAYE3470) and (ABAYE0482 or ABAYE0915 or ABAYE2065 or ABAYE3186 or ABAYE3470 or ABAYE3763 or ABAYE3764) and ABAYE3097 and ABAYE3471

Fatty acid metabolism       (hexadecanoic acid; c16:0)
1. HEXDECACID
   ATP C10H12N5O13P3 + 8 CoA + 7 FAD + Hexadecanoic acid + 7 NAD+ -> 8 Acetyl-CoA + AMP C10H12N5O7P + 7 FADH2 + 7 NADH + Diphosphate  (cytosol)
   Genes: ABAYE3678 and ABAYE1145 and (ABAYE0436 or ABAYE1204) and (ABAYE1411 or ABAYE2460 or ABAYE3470) and (ABAYE0482 or ABAYE0915 or ABAYE2065 or ABAYE3186 or ABAYE3470 or ABAYE3763 or ABAYE3764) and ABAYE3097 and ABAYE3471

Fatty acid metabolism       (hexadecenoic acid; c16:1)
1. HEXEDECACID
   ATP C10H12N5O13P3 + 8 CoA + 7 FAD + Hexadecenoic acid + 7 NAD+ -> 8 Acetyl-CoA + AMP C10H12N5O7P + 7 FADH2 + 7 NADH + Diphosphate  (cytosol)
   Genes: ABAYE3678 and ABAYE1145 and (ABAYE0436 or ABAYE1204) and (ABAYE1411 or ABAYE2460 or ABAYE3470) and (ABAYE0482 or ABAYE0915 or ABAYE2065 or ABAYE3186 or ABAYE3470 or ABAYE3763 or ABAYE3764) and ABAYE3097 and ABAYE3471

Fatty acid metabolism       (heptadecanoic acid; c17:0)
1. HEPDECACID
   ATP C10H12N5O13P3 + 8 CoA + 7 FAD + Heptadecanoic acid + 7 NAD+ -> 7 Acetyl-CoA + AMP C10H12N5O7P + 7 FADH2 + 7 NADH + Propanoyl-CoA + Diphosphate  (cytosol)
   Genes: ABAYE3678 and ABAYE1145 and (ABAYE0436 or ABAYE1204) and (ABAYE1411 or ABAYE2460 or ABAYE3470) and (ABAYE0482 or ABAYE0915 or ABAYE2065 or ABAYE3186 or ABAYE3470 or ABAYE3763 or ABAYE3764) and ABAYE3097 and ABAYE3471

Fatty acid metabolism       (heptadecenoic acid; c17:1)
1. HEPEDECACID
   ATP C10H12N5O13P3 + 8 CoA + 7 FAD + Heptadecenoic acid + 7 NAD+ -> 7 Acetyl-CoA + AMP C10H12N5O7P + 7 FADH2 + 7 NADH + Propanoyl-CoA + Diphosphate  (cytosol)
   Genes: ABAYE3678 and ABAYE1145 and (ABAYE0436 or ABAYE1204) and (ABAYE1411 or ABAYE2460 or ABAYE3470) and (ABAYE0482 or ABAYE0915 or ABAYE2065 or ABAYE3186 or ABAYE3470 or ABAYE3763 or ABAYE3764) and ABAYE3097 and ABAYE3471

Fatty acid metabolism        (octadecanoic acid; c18:0)
1. OCTDECACID
   ATP C10H12N5O13P3 + 9 CoA + 8 FAD + 8 NAD+ + Octadecanoic acid -> 9 Acetyl-CoA + AMP C10H12N5O7P + 8 FADH2 + 8 NADH + Diphosphate  (cytosol)
   Genes: ABAYE3678 and ABAYE1145 and (ABAYE0436 or ABAYE1204) and (ABAYE1411 or ABAYE2460 or ABAYE3470) and (ABAYE0482 or ABAYE0915 or ABAYE2065 or ABAYE3186 or ABAYE3470 or ABAYE3763 or ABAYE3764) and ABAYE3097 and ABAYE3471

Fatty acid metabolism        (octadecenoic acid; c18:1)
1. OCTEDECACID
   ATP C10H12N5O13P3 + 9 CoA + 8 FAD + 8 NAD+ + Octadecenoic acid -> 9 Acetyl-CoA + AMP C10H12N5O7P + 8 FADH2 + 8 NADH + Diphosphate  (cytosol)
   Genes: ABAYE3678 and ABAYE1145 and (ABAYE0436 or ABAYE1204) and (ABAYE1411 or ABAYE2460 or ABAYE3470) and (ABAYE0482 or ABAYE0915 or ABAYE2065 or ABAYE3186 or ABAYE3470 or ABAYE3763 or ABAYE3764) and ABAYE3097 and ABAYE3471

Transport, Extracellular
1. Ammonia reversible transport
   Ammonium [extracellular space] <-> Ammonium [cytosol]
   Genes: ABAYE3548
2. H2O transport via diffusion
   H2O [extracellular space] <-> H2O [cytosol]